One subsystem of Generated by homology with MetaCyc database (JunGeng/Microbiota-D3), a genome-scale metabolic model of Parabacteroides distasonis ATCC 8503: 5 reactions and 7 genes.

1. 2-keto-3-deoxygluconate kinase;2-dehydro-3-deoxygluconokinase;2-keto-3-deoxy-gluconate kinase;2-dehydro-3-deoxy-D-gluconate kinase;2-dehydro-3-deoxygluconate kinase, EC 2.7.1.178, 2.7.1.45
   2-dehydro-3-deoxy-D-gluconate + ATP -> 2-dehydro-3-deoxy-D-gluconate 6-phosphate + ADP + H+  (system)
   Genes: WP_011967188.1
   Rhea 14798; KEGG R01541

2. 2-dehydro-3-deoxy-D-gluconate-6-phosphate aldolase;2-keto-3-deoxygluconate 6-phosphate aldolase;2-dehydro-3-deoxy-phosphogluconate aldolase;2-dehydro-3-deoxy-D-gluconate-6-phosphate D-glyceraldehyde-3-phosphate-lyase (pyruvate-forming), EC 4.1.2.55, 4.1.2.14
   2-dehydro-3-deoxy-D-gluconate 6-phosphate -> D-glyceraldehyde 3-phosphate + pyruvate  (system)
   Genes: WP_009016689.1
   Rhea 17090; KEGG R05605

3. 2,3-bisphosphoglycerate-independent phosphoglycerate mutase;2,3-bisphosphoglycerate-dependent phosphoglycerate mutase;cofactor-independent phosphoglycerate mutase, EC 5.4.2.12
   2-phospho-D-glycerate <-> 3-phospho-D-glycerate  (system)
   Genes: WP_011965941.1 or WP_011966935.1
   Rhea 15904; KEGG R01518

4. enolase;phosphoglycerate enolase;phosphopyruvate hydratase, EC 4.2.1.11
   2-phospho-D-glycerate <-> phosphoenolpyruvate + H2O  (system)
   Genes: WP_005854019.1 or eno
   Rhea 10167; KEGG R00658

5. pyruvate kinase, EC 2.7.1.40
   ADP + phosphoenolpyruvate + H+ -> ATP + pyruvate  (system)
   Genes: pyk
   Rhea 18157; KEGG R00200

Genes: WP_009016689.1, WP_011967188.1, WP_011965941.1, WP_011966935.1, WP_005854019.1, eno, pyk

Subsystem: Entner-Doudoroff pathway III (semi-phosphorylative)